2-methylpropene degradation in an organism or community that the file does not name
Subsystem of Mada85 (Talon-Jost/SynCom), a genome-scale metabolic model of an organism or community that the file does not name. It holds 21 reactions and 10 genes.

- 2 Acetyl-CoA <-> CoA + Acetoacetyl-CoA in the cytosol. Acetyl-CoA:acetyl-CoA C-acetyltransferase (EC 2.3.1.16, 2.3.1.9), encoded by gnl_DSMZ_unitig_0_quiver_consensus_118994_117825 or gnl_DSMZ_unitig_0_quiver_consensus_1453431_1452274 or gnl_DSMZ_unitig_0_quiver_consensus_1499749_1500939 or gnl_DSMZ_unitig_0_quiver_consensus_3282040_3280847 or gnl_DSMZ_unitig_0_quiver_consensus_40658_41860 or gnl_DSMZ_unitig_0_quiver_consensus_521762_522949. KEGG R00238; MetaNetX MNXR95194.
- NAD + (S)-3-Hydroxybutyryl-CoA <-> H+ + NADH + Acetoacetyl-CoA in the cytosol. (S)-3-Hydroxybutanoyl-CoA:NAD+ oxidoreductase (EC 1.1.1.35), encoded by gnl_DSMZ_unitig_0_quiver_consensus_3280824_3278668 or gnl_DSMZ_unitig_0_quiver_consensus_41899_44052. KEGG R01975; MetaNetX MNXR100541.
- Acetyl-CoA + Butyryl-CoA <-> CoA + 3-Oxohexanoyl-CoA in the cytosol. butanoyl-CoA:acetyl-CoA C-butanoyltransferase (EC 2.3.1.9, 2.3.1.16), encoded by gnl_DSMZ_unitig_0_quiver_consensus_1499749_1501008 or gnl_DSMZ_unitig_0_quiver_consensus_2292460_2293506. KEGG R01177; MetaNetX MNXR95196.
- NAD + (S)-Hydroxyhexanoyl-CoA <-> H+ + NADH + 3-Oxohexanoyl-CoA in the cytosol. (S)-Hydroxyhexanoyl-CoA:NAD+ oxidoreductase (EC 1.1.1.35), encoded by gnl_DSMZ_unitig_0_quiver_consensus_3280824_3278668 or gnl_DSMZ_unitig_0_quiver_consensus_41899_44052. KEGG R04748; MetaNetX MNXR100543.
- NAD + (S)-3-Hydroxyhexadecanoyl-CoA <-> H+ + NADH + 3-Oxopalmitoyl-CoA in the cytosol. (S)-3-Hydroxyhexadecanoyl-CoA:NAD+ oxidoreductase (EC 1.1.1.35), encoded by gnl_DSMZ_unitig_0_quiver_consensus_3280824_3278668 or gnl_DSMZ_unitig_0_quiver_consensus_41899_44052. KEGG R04737; MetaNetX MNXR100548.
- NAD + (S)-3-Hydroxydodecanoyl-CoA <-> H+ + NADH + 3-Oxododecanoyl-CoA in the cytosol. (S)-3-Hydroxydodecanoyl-CoA:NAD+ oxidoreductase (EC 1.1.1.35), encoded by gnl_DSMZ_unitig_0_quiver_consensus_3280824_3278668 or gnl_DSMZ_unitig_0_quiver_consensus_41899_44052. KEGG R04741; MetaNetX MNXR100546.
- NAD + (S)-Hydroxydecanoyl-CoA <-> H+ + NADH + 3-Oxodecanoyl-CoA in the cytosol. (S)-Hydroxydecanoyl-CoA:NAD+ oxidoreductase (EC 1.1.1.35), encoded by gnl_DSMZ_unitig_0_quiver_consensus_3280824_3278668 or gnl_DSMZ_unitig_0_quiver_consensus_41899_44052. KEGG R04743; MetaNetX MNXR100545.
- NAD + (S)-Hydroxyoctanoyl-CoA <-> H+ + NADH + 3-Oxooctanoyl-CoA in the cytosol. (S)-Hydroxyoctanoyl-CoA:NAD+ oxidoreductase (EC 1.1.1.35), encoded by gnl_DSMZ_unitig_0_quiver_consensus_3280824_3278668 or gnl_DSMZ_unitig_0_quiver_consensus_41899_44052. KEGG R04745; MetaNetX MNXR100544.
- NAD + 3alpha,7alpha,24-Trihydroxy-5beta-cholestanoyl-CoA <-> H+ + NADH + 3alpha,7alpha-Dihydroxy-5beta-24-oxocholestanoyl-CoA in the cytosol. 3alpha,7alpha,24-trihydroxy-5beta-cholestanoyl-CoA:NAD+ oxidoreductase (EC 1.1.1.35), encoded by gnl_DSMZ_unitig_0_quiver_consensus_3280824_3278668 or gnl_DSMZ_unitig_0_quiver_consensus_41899_44052. KEGG R04810; MetaNetX MNXR109134.
- NAD + 3alpha,7alpha,12alpha,24-Tetrahydroxy-5beta-cholestanoyl-CoA <-> H+ + NADH + 3alpha,7alpha,12alpha-Trihydroxy-5beta-24-oxocholestanoyl-CoA in the cytosol. 3alpha,7alpha,12alpha,24-tetrahydroxy-5beta-cholestanoyl-CoA:NAD+ oxidoreductase (EC 1.1.1.35), encoded by gnl_DSMZ_unitig_0_quiver_consensus_3280824_3278668 or gnl_DSMZ_unitig_0_quiver_consensus_41899_44052. KEGG R04812; MetaNetX MNXR109136.
- NAD + (24R,25R)-3alpha,7alpha,12alpha,24-Tetrahydroxy-5beta-cholestan-26- oyl-CoA <-> H+ + NADH + 3alpha,7alpha,12alpha-Trihydroxy-5beta-24-oxocholestanoyl-CoA in the cytosol. 3alpha,7alpha,12alpha,24-tetrahydroxy-5beta-cholestanoyl-CoA:NAD+ oxidoreductase (EC 1.1.1.35), encoded by gnl_DSMZ_unitig_0_quiver_consensus_3280824_3278668 or gnl_DSMZ_unitig_0_quiver_consensus_41899_44052.
- NAD + (Hydroxymethylphenyl)succinyl-CoA <-> H+ + NADH + Benzoylsuccinyl-CoA in the cytosol. (3S)-3-Hydroxyacyl-CoA:NAD+ oxidoreductase (EC 1.1.1.35), encoded by gnl_DSMZ_unitig_0_quiver_consensus_3280824_3278668 or gnl_DSMZ_unitig_0_quiver_consensus_41899_44052. KEGG R05575; MetaNetX MNXR109693.
- H+ + NADH + 3-Oxoadipyl-CoA -> NAD + (3S)-3-Hydroxyadipyl-CoA in the cytosol. (S)-3-hydroxyacyl-CoA:NAD+ oxidoreductase (EC 1.1.1.35), encoded by gnl_DSMZ_unitig_0_quiver_consensus_3280824_3278668 or gnl_DSMZ_unitig_0_quiver_consensus_41899_44052. KEGG R06941; MetaNetX MNXR100555.
- NAD + (S)-3-Hydroxyacyl-CoA <-> H+ + NADH + 3-Oxoacyl-CoA in the cytosol. (3S)-3-Hydroxyacyl-CoA:NAD+ oxidoreductase (EC 1.1.1.35), encoded by gnl_DSMZ_unitig_0_quiver_consensus_3280824_3278668 or gnl_DSMZ_unitig_0_quiver_consensus_41899_44052. KEGG R01778; MetaNetX MNXR100551.
- H+ + NADH + 3-Oxotetradecanoyl-CoA -> NAD + (S)-3-Hydroxytetradecanoyl-CoA in the cytosol. (S)-3-Hydroxytetradecanoyl-CoA:NAD+ oxidoreductase (EC 1.1.1.35), encoded by gnl_DSMZ_unitig_0_quiver_consensus_3280824_3278668 or gnl_DSMZ_unitig_0_quiver_consensus_41899_44052. KEGG R04739; MetaNetX MNXR100547.
- NAD + 3-Hydroxy-OPC8-CoA <-> H+ + NADH + 3-Oxo-OPC8-CoA in the cytosol. rxn07680 (EC 1.1.1.35), encoded by gnl_DSMZ_unitig_0_quiver_consensus_3280824_3278668 or gnl_DSMZ_unitig_0_quiver_consensus_41899_44052. KEGG R07890; MetaNetX MNXR111473.
- NAD + 3-Hydroxy-OPC6-CoA <-> H+ + NADH + 3-Oxo-OPC6-CoA in the cytosol. rxn07684 (EC 1.1.1.35), encoded by gnl_DSMZ_unitig_0_quiver_consensus_3280824_3278668 or gnl_DSMZ_unitig_0_quiver_consensus_41899_44052. KEGG R07894; MetaNetX MNXR111477.
- NAD + 3-Hydroxy-OPC4-CoA <-> H+ + NADH + 3-Oxo-OPC4-CoA in the cytosol. rxn07688 (EC 1.1.1.35), encoded by gnl_DSMZ_unitig_0_quiver_consensus_3280824_3278668 or gnl_DSMZ_unitig_0_quiver_consensus_41899_44052. KEGG R07898; MetaNetX MNXR111481.
- NAD + 3-Hydroxy-5-methylhex-4-enoyl-CoA <-> H+ + NADH + 5-Methyl-3-oxo-4-hexenoyl-CoA in the cytosol. 3-hydroxy-5-methylhex-4-enoyl-CoA:NAD+ oxidoreductase (EC 1.1.1.35), encoded by gnl_DSMZ_unitig_0_quiver_consensus_3280824_3278668 or gnl_DSMZ_unitig_0_quiver_consensus_41899_44052. KEGG R08094; MetaNetX MNXR111673.
- NAD + (S)-3-Hydroxyoctadecanoyl-CoA -> H+ + NADH + 3-Oxostearoyl-CoA in the cytosol. 3-hydroxyacyl-CoA dehydrogenase (3-oxooctadecanoyl-CoA) (EC 1.1.1.35), encoded by gnl_DSMZ_unitig_0_quiver_consensus_3280824_3278668 or gnl_DSMZ_unitig_0_quiver_consensus_41899_44052.
- NAD + (2R)-3-hydroxy-2-methylpropanoate <-> H+ + NADH + (2S)-2-methyl-3-oxopropanoate in the cytosol. 3-Hydroxy-2-methylpropanoate:NAD+ oxidoreductase (EC 1.1.1.35), encoded by gnl_DSMZ_unitig_0_quiver_consensus_3280824_3278668 or gnl_DSMZ_unitig_0_quiver_consensus_41899_44052.